Biosynthesis of nucleotide sugars - Alistipes sp. dk3624
KEGG pathway ald01250
Organism: Alistipes sp. dk3624 (Prokaryotes > Bacteria > Bacteroidota > Alistipes)
Projected from a reference pathway through KEGG orthologs, so not all of it need apply to this organism.
Class: Pathway map

CMP-KDO biosynthesis, ribulose-5P => CMP-KDO (module M00063, complete in this genome)
1. D-Ribulose 5-phosphate => D-Arabinose 5-phosphate. D-Arabinose 5-phosphate <=> D-Ribulose 5-phosphate (R01530, EC 5.3.1.13). Catalysed by arabinose-5-phosphate isomerase: GFH31_11525.
2. D-Arabinose 5-phosphate => 3-Deoxy-D-manno-octulosonate 8-phosphate. 3-Deoxy-D-manno-octulosonate 8-phosphate + Orthophosphate <=> Phosphoenolpyruvate + D-Arabinose 5-phosphate + H2O (R03254, EC 2.5.1.55). Catalysed by 2-dehydro-3-deoxyphosphooctonate aldolase (KDO 8-P synthase): kdsA (GFH31_09640).
3. 3-Deoxy-D-manno-octulosonate 8-phosphate => 3-Deoxy-D-manno-octulosonate. 3-Deoxy-D-manno-octulosonate 8-phosphate + H2O <=> 3-Deoxy-D-manno-octulosonate + Orthophosphate (R03350, EC 3.1.3.45). Catalysed by 3-deoxy-D-manno-octulosonate 8-phosphate phosphatase (KDO 8-P phosphatase): GFH31_00470.
4. 3-Deoxy-D-manno-octulosonate => CMP-3-deoxy-D-manno-octulosonate. CTP + 3-Deoxy-D-manno-octulosonate <=> Diphosphate + CMP-3-deoxy-D-manno-octulosonate (R03351, EC 2.7.7.38). Catalysed by 3-deoxy-manno-octulosonate cytidylyltransferase (CMP-KDO synthetase): kdsB (GFH31_12455).

dTDP-L-Rha biosynthesis, Glc-1P => dTDP-L-Rha (module M00793, complete in this genome)
1. D-Glucose 1-phosphate => dTDP-glucose. dTTP + D-Glucose 1-phosphate <=> Diphosphate + dTDP-glucose (R02328, EC 2.7.7.24). Catalysed by glucose-1-phosphate thymidylyltransferase: rfbA (GFH31_03555).
2. dTDP-glucose => dTDP-4-oxo-6-deoxy-D-glucose. dTDP-glucose <=> dTDP-4-oxo-6-deoxy-D-glucose + H2O (R06513, EC 4.2.1.46). Catalysed by dTDP-glucose 4,6-dehydratase: rfbB (GFH31_03540), rfbB (GFH31_10035).
3. dTDP-4-oxo-6-deoxy-D-glucose <=> dTDP-4-dehydro-beta-L-rhamnose (R06514, EC 5.1.3.13). Catalysed by dTDP-4-dehydrorhamnose 3,5-epimerase: rfbC (GFH31_03550).
4. dTDP-4-dehydro-beta-L-rhamnose => dTDP-L-rhamnose. dTDP-L-rhamnose + NADP+ <=> dTDP-4-dehydro-beta-L-rhamnose + NADPH + H+ (R02777, EC 1.1.1.133). Catalysed by dTDP-4-dehydrorhamnose reductase: rfbD (GFH31_03545).

GDP-DDmanHep biosynthesis, sedoheptulose-7P => GDP-DDmanHep (module M01028, complete in this genome)
1. Sedoheptulose 7-phosphate <=> D-glycero-alpha-D-manno-Heptose 7-phosphate (R09769, EC 5.3.1.28). Catalysed by D-sedoheptulose 7-phosphate isomerase: GFH31_05325, GFH31_09975.
2. D-glycero-alpha-D-manno-Heptose 7-phosphate => D-glycero-alpha-D-manno-Heptose 1,7-bisphosphate. D-glycero-alpha-D-manno-Heptose 7-phosphate + ATP <=> D-glycero-alpha-D-manno-Heptose 1,7-bisphosphate + ADP (R09770, EC 2.7.1.168). Catalysed by D-glycero-alpha-D-manno-heptose-7-phosphate kinase: GFH31_01600, GFH31_09970.
3. D-glycero-alpha-D-manno-Heptose 1,7-bisphosphate => D-glycero-alpha-D-manno-Heptose 1-phosphate. D-glycero-alpha-D-manno-Heptose 1,7-bisphosphate + H2O <=> D-glycero-alpha-D-manno-Heptose 1-phosphate + Orthophosphate (R09771, EC 3.1.3.83). Catalysed by D-glycero-D-manno-heptose 1,7-bisphosphate phosphatase: GFH31_01610.
4. D-glycero-alpha-D-manno-Heptose 1-phosphate => GDP-D-glycero-alpha-D-manno-heptose. D-glycero-alpha-D-manno-Heptose 1-phosphate + GTP <=> GDP-D-glycero-alpha-D-manno-heptose + Diphosphate (R09772, EC 2.7.7.71). Catalysed by D-glycero-alpha-D-manno-heptose 1-phosphate guanylyltransferase: GFH31_01605.

GDP-Man biosynthesis, Fru-6P => GDP-Man (module M01000, complete in this genome)
1. D-Fructose 6-phosphate <=> D-Mannose 6-phosphate. D-Mannose 6-phosphate <=> D-Fructose 6-phosphate (R00772, EC 5.3.1.8). Catalysed by mannose-6-phosphate isomerase: GFH31_08330.
2. D-Mannose 6-phosphate <=> D-Mannose 1-phosphate (R01818, EC 5.4.2.8). Catalysed by phosphomannomutase: glmM (GFH31_10885).
3. D-Mannose 1-phosphate => GDP-mannose. GTP + D-Mannose 1-phosphate <=> Diphosphate + GDP-mannose (R00885, EC 2.7.7.13). Catalysed by mannose-1-phosphate guanylyltransferase: GFH31_04425.

UDP-ManNAcA biosynthesis, UDP-GlcNAc => UDP-ManNAcA (module M01014, complete in this genome)
1. UDP-N-acetyl-alpha-D-glucosamine <=> UDP-N-acetyl-D-mannosamine (R00420, EC 5.1.3.14). Catalysed by UDP-N-acetylglucosamine 2-epimerase (non-hydrolysing): GFH31_11715.
2. UDP-N-acetyl-D-mannosamine => UDP-N-acetyl-D-mannosaminouronate. UDP-N-acetyl-D-mannosamine + 2 NAD+ + H2O <=> UDP-N-acetyl-D-mannosaminouronate + 2 NADH + 2 H+ (R03317, EC 1.1.1.336). Catalysed by UDP-N-acetyl-D-mannosaminuronic acid dehydrogenase: wecC (GFH31_11710).

UDP-Glc biosynthesis, Glc => UDP-Glc (module M00549, partly present)
1. alpha-D-Glucose => alpha-D-Glucose 6-phosphate. ATP + alpha-D-Glucose <=> ADP + alpha-D-Glucose 6-phosphate (R01786, EC 2.7.1.2). Catalysed by glucokinase: GFH31_05330, GFH31_09680.
2. alpha-D-Glucose 6-phosphate => D-Glucose 1-phosphate. D-Glucose 1-phosphate <=> alpha-D-Glucose 6-phosphate (R00959, EC 5.4.2.2). Catalysed by phosphoglucomutase: GFH31_12785.
3. D-Glucose 1-phosphate => UDP-glucose. Reaction R00289. No gene is listed for this step.

UDP-Xyl/L-Ara biosynthesis, UDP-Glc => UDP-Xyl => UDP-L-Ala (module M00997, partly present)
1. UDP-glucose => UDP-glucuronate. UDP-glucose + H2O + 2 NAD+ <=> UDP-glucuronate + 2 NADH + 2 H+ (R00286, EC 1.1.1.22). Catalysed by UDPglucose 6-dehydrogenase: GFH31_07260.
2. UDP-glucuronate => UDP-D-xylose. UDP-glucuronate <=> UDP-D-xylose + CO2 (R01384, EC 4.1.1.35). Catalysed by UDP-glucuronate decarboxylase: GFH31_02080, GFH31_07940.
3. UDP-D-xylose <=> UDP-L-arabinose. Reaction R01473. No gene is listed for this step.

Further reactions
* UDP-N-acetyl-alpha-D-glucosamine => UDP-N-acetyl-3-(1-carboxyvinyl)-D-glucosamine. Phosphoenolpyruvate + UDP-N-acetyl-alpha-D-glucosamine <=> UDP-N-acetyl-3-(1-carboxyvinyl)-D-glucosamine + Orthophosphate (R00660, EC 2.5.1.7). Catalysed by UDP-N-acetylglucosamine 1-carboxyvinyltransferase: murA (GFH31_07610).
* UDP-N-acetyl-3-(1-carboxyvinyl)-D-glucosamine => UDP-N-acetylmuramate. UDP-N-acetylmuramate + NAD+ <=> UDP-N-acetyl-3-(1-carboxyvinyl)-D-glucosamine + NADH + H+ (R03191, EC 1.3.1.98). Catalysed by UDP-N-acetylmuramate dehydrogenase: murB (GFH31_11225).
* UDP-N-acetyl-3-(1-carboxyvinyl)-D-glucosamine => UDP-N-acetylmuramate. UDP-N-acetylmuramate + NADP+ <=> UDP-N-acetyl-3-(1-carboxyvinyl)-D-glucosamine + NADPH + H+ (R03192, EC 1.3.1.98). Catalysed by UDP-N-acetylmuramate dehydrogenase: murB.
* Sedoheptulose 7-phosphate <=> D-glycero-beta-D-manno-Heptose 7-phosphate (R05645, EC 5.3.1.28). Catalysed by D-sedoheptulose 7-phosphate isomerase: GFH31_05325, GFH31_09975.
* D-glycero-beta-D-manno-Heptose 1,7-bisphosphate => D-glycero-beta-D-manno-Heptose 1-phosphate. D-glycero-beta-D-manno-Heptose 1,7-bisphosphate + H2O <=> D-glycero-beta-D-manno-Heptose 1-phosphate + Orthophosphate (R05647, EC 3.1.3.82). Catalysed by D-glycero-D-manno-heptose 1,7-bisphosphate phosphatase: GFH31_01610.
* alpha-D-Galactose => alpha-D-Galactose 1-phosphate. ATP + alpha-D-Galactose <=> ADP + alpha-D-Galactose 1-phosphate (R01092, EC 2.7.1.6). Catalysed by galactokinase: galK (GFH31_01950).
* UDP-glucose <=> UDP-alpha-D-galactose (R00291, EC 5.1.3.2). Catalysed by UDP-glucose 4-epimerase: galE (GFH31_08345).
* dTDP-6-deoxy-beta-L-talose <=> dTDP-L-rhamnose (R10279, EC 5.1.3.25). Catalysed by dTDP-L-rhamnose 4-epimerase: GFH31_09945, GFH31_09995.
* alpha-D-Glucose 6-phosphate <=> D-Fructose 6-phosphate (R13199, EC 5.3.1.9). Catalysed by glucose-6-phosphate isomerase: GFH31_07155.
* D-Fructose => D-Fructose 6-phosphate. ATP + D-Fructose <=> ADP + D-Fructose 6-phosphate (R00760, EC 2.7.1.4). Catalysed by fructokinase: GFH31_02955.

Modules complete in this genome
* CMP-KDO biosynthesis, ribulose-5P => CMP-KDO (M00063)
* dTDP-L-Rha biosynthesis, Glc-1P => dTDP-L-Rha (M00793)
* GDP-DDmanHep biosynthesis, sedoheptulose-7P => GDP-DDmanHep (M01028)
* UDP-ManNAcA biosynthesis, UDP-GlcNAc => UDP-ManNAcA (M01014)
* GDP-Man biosynthesis, Fru-6P => GDP-Man (M01000)
